Phospholipid Biosynthesis CL(14:0/16:0/14:0/19:0cycw7) (SMP0603284)

Organism: Escherichia coli ED1a
Category: Metabolite Pathway / Metabolic

Summary
Phospholipids are membrane components in E. coli. The major phospholipids of E. coli are phosphatidylethanolamine, phosphatidylglycerol, and cardiolipin. All phospholipids contain sn-glycerol-3-phosphate esterified with fatty acids at the sn-1 and sn-2 positions. The reaction starts from a glycerone phosphate (dihydroxyacetone phosphate) produced in glycolysis. The glycerone phosphate is transformed into an sn-glycerol 3-phosphate (glycerol 3 phosphate) by NADPH-driven glycerol-3-phosphate dehydrogenase. sn-Glycerol 3-phosphate is transformed to a 1-acyl-sn-glycerol 3-phosphate (lysophosphatidic acid). This can be achieved by an sn-glycerol-3-phosphate acyltransferase that interacts either with a long-chain acyl-CoA or with an acyl-[acp]. The 1-acyl-sn-glycerol 3-phosphate is transformed into a 1,2-diacyl-sn-glycerol 3-phosphate (phosphatidic acid) through a 1-acylglycerol-3-phosphate O-acyltransferase. This compound is then converted into a CPD-diacylglycerol through a CTP phosphatidate cytididyltransferase. CPD-diacylglycerol can be transformed either into an L-1-phosphatidylserine or an L-1-phosphatidylglycerol-phosphate through a phosphatidylserine synthase or a phosphatidylglycerophosphate synthase, respectively. The L-1-phosphatidylserine transforms into L-1-phosphatidylethanolamine through a phosphatidylserine decarboxylase. On the other hand, L-1-phosphatidylglycerol-phosphate gets transformed into an L-1-phosphatidyl-glycerol through a phosphatidylglycerophosphatase. These 2 products combine to produce a cardiolipin and an ethanolamine. The L-1 phosphatidyl-glycerol can also interact with cardiolipin synthase resulting in a glycerol and a cardiolipin.

References
PMID 8041620, PMID 9278503, PMID 16738553, PMID 10074094, PMID 6251087, PMID 6997313, PMID 1557036, PMID 2995358, PMID 2002065, PMID 9205837, PMID 3042771, PMID 7610040, PMID 3003065, PMID 8195097, PMID 9097040, PMID 2846511, PMID 8940025